Galactose metabolism in Ligilactobacillus aviarius
Subsystem of Lactobacillus aviarius strain UMNLAv4 (Tjmoutinho/Lactobacillus), a genome-scale metabolic model of Ligilactobacillus aviarius. It holds 12 reactions and 12 genes.
The model file names no subsystems; reactions are grouped by the subsystem or pathway that their identifiers have in BiGG, VMH, KEGG or MetaCyc, so a group may be only a fragment of its pathway.

- UTP + D-Tagatose 6-phosphate ⇌ UDP + H+ + D-Tagatose 1,6-biphosphate in the cytosol. UTP:D-Tagatose 6-phosphate 1-phosphotransferase (EC 2.7.1.11), encoded by 1606__SBML_DOT7SBML_DOT__peg_._413 or 1606__SBML_DOT7SBML_DOT__peg_._677.
- CTP + D-Tagatose 6-phosphate ⇌ H+ + CDP + D-Tagatose 1,6-biphosphate in the cytosol. CTP:D-Tagatose 6-phosphate 1-phosphotransferase (EC 2.7.1.11), encoded by 1606__SBML_DOT7SBML_DOT__peg_._413 or 1606__SBML_DOT7SBML_DOT__peg_._677.
- ATP + D-Tagatose 6-phosphate ⇌ ADP + H+ + D-Tagatose 1,6-biphosphate in the cytosol. ATP:D-tagatose-6-phosphate 1-phosphotransferase (EC 2.7.1.11, 2.7.1.144, 2.7.1.56), encoded by 1606__SBML_DOT7SBML_DOT__peg_._684 or 1606__SBML_DOT7SBML_DOT__peg_._1466 or (1606__SBML_DOT7SBML_DOT__peg_._413 or 1606__SBML_DOT7SBML_DOT__peg_._677) or 1606__SBML_DOT7SBML_DOT__peg_._549.
- ITP + D-Tagatose 6-phosphate ⇌ H+ + IDP + D-Tagatose 1,6-biphosphate in the cytosol. ITP:D-Tagatose 6-phosphate 1-phosphotransferase (EC 2.7.1.11), encoded by 1606__SBML_DOT7SBML_DOT__peg_._413 or 1606__SBML_DOT7SBML_DOT__peg_._677.
- UDP-glucose ⇌ UDP-galactose in the cytosol. UDPglucose 4-epimerase (EC 5.1.3.2), encoded by 1606__SBML_DOT7SBML_DOT__peg_._1077 or 1606__SBML_DOT7SBML_DOT__peg_._552 or 1606__SBML_DOT7SBML_DOT__peg_._850 or 1606__SBML_DOT7SBML_DOT__peg_._852.
- UDP-galactose ⇌ UDP-D-galacto-1,4-furanose in the cytosol. UDP-D-galactopyranose furanomutase (EC 5.4.99.9), encoded by 1606__SBML_DOT7SBML_DOT__peg_._1422.
- UTP + D-Galactose 1-phosphate ⇌ PPi + UDP-galactose in the cytosol. UTP:alpha-D-galactose-1-phosphate uridylyltransferase (EC 2.7.7.10), encoded by 1606__SBML_DOT7SBML_DOT__peg_._548.
- H2O + Stachyose → Galactose + Melitose in the cytosol. a-galactosidase (stachyose) (EC 3.2.1.22), encoded by 1606__SBML_DOT7SBML_DOT__peg_._547.
- H2O + Melibiose ⇌ D-Glucose + Galactose in the cytosol. melibiose galactohydrolase (EC 3.2.1.22), encoded by 1606__SBML_DOT7SBML_DOT__peg_._547.
- ATP + Galactose ⇌ ADP + H+ + D-Galactose 1-phosphate in the cytosol. ATP:D-galactose 1-phosphotransferase (EC 2.7.1.6), encoded by 1606__SBML_DOT7SBML_DOT__peg_._549.
- H2O + Melitose → Sucrose + Galactose in the cytosol. Raffinose galactohydrolase (EC 3.2.1.22), encoded by 1606__SBML_DOT7SBML_DOT__peg_._547.
- H2O + Manninotriose → Galactose + Melibiose in the cytosol. rxn03838 (EC 3.2.1.22), encoded by 1606__SBML_DOT7SBML_DOT__peg_._547.